A KEGG organism pathway
Organism: Klebsiella ornithinolytica B6 (Prokaryotes > Bacteria > Enterobacteria > Klebsiella)
Projected from a reference pathway through KEGG orthologs, so not all of it need apply to this organism.

## Reaction sequence 1
Step 1: Benzoate => (1R,6S)-1,6-Dihydroxycyclohexa-2,4-diene-1-carboxylate. Benzoate + NADH + H+ + Oxygen <=> (1R,6S)-1,6-Dihydroxycyclohexa-2,4-diene-1-carboxylate + NAD+ (R05621, EC 1.14.12.10). Catalysed by benzoate/toluate 1,2-dioxygenase subunit alpha: RORB6_06770; benzoate/toluate 1,2-dioxygenase subunit beta: RORB6_06765; benzoate/toluate 1,2-dioxygenase reductase component: RORB6_06760.
Step 2: (1R,6S)-1,6-Dihydroxycyclohexa-2,4-diene-1-carboxylate => Catechol. (1R,6S)-1,6-Dihydroxycyclohexa-2,4-diene-1-carboxylate + NAD+ <=> Catechol + NADH + CO2 + H+ (R00813, EC 1.3.1.25). Catalysed by dihydroxycyclohexadiene carboxylate dehydrogenase: benD (RORB6_06755).
Step 3: New starting compound: Toluate => cis-1,2-Dihydroxy-4-methylcyclohexa-3,5-diene-1-carboxylate. Toluate + Oxygen + NADH + H+ <=> cis-1,2-Dihydroxy-4-methylcyclohexa-3,5-diene-1-carboxylate + NAD+ (R05290, EC 1.14.12.-). Catalysed by benzoate/toluate 1,2-dioxygenase subunit alpha: RORB6_06770; benzoate/toluate 1,2-dioxygenase subunit beta: RORB6_06765; benzoate/toluate 1,2-dioxygenase reductase component: RORB6_06760.
Step 4: cis-1,2-Dihydroxy-4-methylcyclohexa-3,5-diene-1-carboxylate => 4-Methylcatechol. cis-1,2-Dihydroxy-4-methylcyclohexa-3,5-diene-1-carboxylate + NAD+ <=> 4-Methylcatechol + CO2 + NADH + H+ (R05292, EC 1.3.1.67). Catalysed by dihydroxycyclohexadiene carboxylate dehydrogenase: benD.
Step 5: New starting compound: o-Toluate => 1,2-Dihydroxy-6-methylcyclohexa-3,5-dienecarboxylate. o-Toluate + Oxygen + NADH + H+ <=> 1,2-Dihydroxy-6-methylcyclohexa-3,5-dienecarboxylate + NAD+ (R05428, EC 1.14.12.-). Catalysed by benzoate/toluate 1,2-dioxygenase subunit alpha: RORB6_06770; benzoate/toluate 1,2-dioxygenase subunit beta: RORB6_06765; benzoate/toluate 1,2-dioxygenase reductase component: RORB6_06760.
Step 6: 1,2-Dihydroxy-6-methylcyclohexa-3,5-dienecarboxylate => 2,3-Dihydroxytoluene. 1,2-Dihydroxy-6-methylcyclohexa-3,5-dienecarboxylate + NAD+ <=> 2,3-Dihydroxytoluene + NADH + CO2 + H+ (R05314, EC 1.3.1.68). Catalysed by dihydroxycyclohexadiene carboxylate dehydrogenase: benD.
Step 7: New starting compound: m-Methylbenzoate => 1,6-Dihydroxy-5-methylcyclohexa-2,4-dienecarboxylate. m-Methylbenzoate + NADH + Oxygen + H+ <=> 1,6-Dihydroxy-5-methylcyclohexa-2,4-dienecarboxylate + NAD+ (R05665, EC 1.14.12.-). Catalysed by benzoate/toluate 1,2-dioxygenase subunit alpha: RORB6_06770; benzoate/toluate 1,2-dioxygenase subunit beta: RORB6_06765; benzoate/toluate 1,2-dioxygenase reductase component: RORB6_06760.
Step 8: 1,6-Dihydroxy-5-methylcyclohexa-2,4-dienecarboxylate => 2,3-Dihydroxytoluene. 1,6-Dihydroxy-5-methylcyclohexa-2,4-dienecarboxylate + NAD+ <=> 2,3-Dihydroxytoluene + CO2 + NADH + H+ (R05309, EC 1.3.1.-). Catalysed by dihydroxycyclohexadiene carboxylate dehydrogenase: benD.

## Reaction sequence 2 (genes listed for only part of it)
Step 1: trans-Cinnamate => cis-3-(3-Carboxyethenyl)-3,5-cyclohexadiene-1,2-diol. trans-Cinnamate + Oxygen + NADH + H+ <=> cis-3-(3-Carboxyethenyl)-3,5-cyclohexadiene-1,2-diol + NAD+ (R06783, EC 1.14.12.19). Catalysed by 3-phenylpropionate/trans-cinnamate dioxygenase ferredoxin reductase component: RORB6_22680.
Step 2: cis-3-(3-Carboxyethenyl)-3,5-cyclohexadiene-1,2-diol => trans-2,3-Dihydroxycinnamate. Reaction R06785. No gene is listed for this step.
Step 3: From the substrate of step 1: trans-Cinnamate => trans-3-Hydroxycinnamate. Reaction R06781. No gene is listed for this step.
Step 4: trans-3-Hydroxycinnamate => trans-2,3-Dihydroxycinnamate. trans-3-Hydroxycinnamate + Oxygen + NADH + H+ <=> trans-2,3-Dihydroxycinnamate + H2O + NAD+ (R06787, EC 1.14.13.127). Catalysed by 3-(3-hydroxy-phenyl)propionate hydroxylase: mhpA (RORB6_04275).
Step 5: trans-2,3-Dihydroxycinnamate => 2-Hydroxy-6-ketononatrienedioate. trans-2,3-Dihydroxycinnamate + Oxygen <=> 2-Hydroxy-6-ketononatrienedioate (R06788, EC 1.13.11.16). Catalysed by 2,3-dihydroxyphenylpropionate 1,2-dioxygenase: RORB6_04280.
Step 6: 2-Hydroxy-6-ketononatrienedioate => 2-Hydroxy-2,4-pentadienoate. 2-Hydroxy-6-ketononatrienedioate + H2O <=> 2-Hydroxy-2,4-pentadienoate + Fumarate (R06789, EC 3.7.1.14). Catalysed by 2-hydroxy-6-oxonona-2,4-dienedioate hydrolase: RORB6_04285.
Step 7: 2-Hydroxy-2,4-pentadienoate => 4-Hydroxy-2-oxopentanoate. 2-Hydroxy-2,4-pentadienoate + H2O <=> 4-Hydroxy-2-oxopentanoate (R02601, EC 4.2.1.80). Catalysed by 2-keto-4-pentenoate hydratase: mhpD (RORB6_04290).
Step 8: 4-Hydroxy-2-oxopentanoate => Acetaldehyde. Acetaldehyde + Pyruvate <=> 4-Hydroxy-2-oxopentanoate (R00750, EC 4.1.3.39). Catalysed by 4-hydroxy 2-oxovalerate aldolase: RORB6_04300.
Step 9: Acetaldehyde => Acetyl-CoA. Acetaldehyde + CoA + NAD+ <=> Acetyl-CoA + NADH + H+ (R00228, EC 1.2.1.10). Catalysed by acetaldehyde dehydrogenase / alcohol dehydrogenase: RORB6_03955; acetaldehyde dehydrogenase: RORB6_04295.

## Reaction sequence 3
Step 1: 3,4-Dihydroxyphenylacetate => 2-Hydroxy-5-carboxymethylmuconate semialdehyde. 3,4-Dihydroxyphenylacetate + Oxygen <=> 2-Hydroxy-5-carboxymethylmuconate semialdehyde (R03303, EC 1.13.11.15). Catalysed by 3,4-dihydroxyphenylacetate 2,3-dioxygenase: RORB6_15535.
Step 2: 2-Hydroxy-5-carboxymethylmuconate semialdehyde => 5-Carboxymethyl-2-hydroxymuconate. 2-Hydroxy-5-carboxymethylmuconate semialdehyde + NAD+ + H2O <=> 5-Carboxymethyl-2-hydroxymuconate + NADH + H+ (R04418, EC 1.2.1.60). Catalysed by 5-carboxymethyl-2-hydroxymuconic-semialdehyde dehydrogenase: RORB6_15530.
Step 3: 5-Carboxymethyl-2-hydroxymuconate <=> 5-Carboxy-2-oxohept-3-enedioate (R04379, EC 5.3.3.10). Catalysed by 5-carboxymethyl-2-hydroxymuconate isomerase: RORB6_15540.
Step 4: 5-Carboxy-2-oxohept-3-enedioate => 2-Hydroxyhepta-2,4-dienedioate. 5-Carboxy-2-oxohept-3-enedioate <=> 2-Hydroxyhepta-2,4-dienedioate + CO2 (R04380, EC 4.1.1.68). Catalysed by 5-oxopent-3-ene-1,2,5-tricarboxylate decarboxylase / 2-hydroxyhepta-2,4-diene-1,7-dioate isomerase: RORB6_15520, RORB6_15525.
Step 5: 2-Hydroxyhepta-2,4-dienedioate => 2-Oxohept-3-enedioate. 2-Oxohept-3-enedioate <=> 2-Hydroxyhepta-2,4-dienedioate (R04134, EC 5.3.3.-). Catalysed by 5-oxopent-3-ene-1,2,5-tricarboxylate decarboxylase / 2-hydroxyhepta-2,4-diene-1,7-dioate isomerase: RORB6_15520, RORB6_15525.

## Reaction sequence 4
Step 1: Catechol => cis,cis-Muconate. Catechol + Oxygen <=> cis,cis-Muconate (R00817, EC 1.13.11.1). Catalysed by catechol 1,2-dioxygenase: RORB6_06775.
Step 2: cis,cis-Muconate <=> (S)-5-Oxo-2,5-dihydrofuran-2-acetate (R06989, EC 5.5.1.1). Catalysed by muconate cycloisomerase: RORB6_06785.
Step 3: (S)-5-Oxo-2,5-dihydrofuran-2-acetate <=> 2-Oxo-2,3-dihydrofuran-5-acetate (R06990, EC 5.3.3.4). Catalysed by muconolactone D-isomerase: RORB6_06780.
Step 4: 2-Oxo-2,3-dihydrofuran-5-acetate => 3-Oxoadipate. 2-Oxo-2,3-dihydrofuran-5-acetate + H2O <=> 3-Oxoadipate (R02991, EC 3.1.1.24). Catalysed by 3-oxoadipate enol-lactonase: RORB6_05360.

## Further reactions
2-Hydroxymuconate <=> gamma-Oxalocrotonate (R03966, EC 5.3.2.6). Catalysed by 4-oxalocrotonate tautomerase: RORB6_06915, RORB6_15955.
2-Hydroxy-5-methyl-cis,cis-muconate <=> 2-Oxo-5-methyl-cis-muconate (R05389, EC 5.3.2.6). Catalysed by 4-oxalocrotonate tautomerase: RORB6_06915, RORB6_15955.
p-Tolualdehyde => Toluate. p-Tolualdehyde + NADP+ + H2O <=> Toluate + NADPH + H+ (R05289, EC 1.2.1.28). Catalysed by benzaldehyde dehydrogenase (NAD): RORB6_07055.
2-Methylbenzaldehyde => o-Toluate. 2-Methylbenzaldehyde + NADP+ + H2O <=> o-Toluate + NADPH + H+ (R05663, EC 1.2.1.28). Catalysed by benzaldehyde dehydrogenase (NAD): RORB6_07055.
3-Methylbenzaldehyde => m-Methylbenzoate. 3-Methylbenzaldehyde + NADP+ + H2O <=> m-Methylbenzoate + NADPH + H+ (R05664, EC 1.2.1.28). Catalysed by benzaldehyde dehydrogenase (NAD): RORB6_07055.
Benzaldehyde => Benzoate. Benzaldehyde + NAD+ + H2O <=> Benzoate + NADH + H+ (R01419, EC 1.2.1.28). Catalysed by benzaldehyde dehydrogenase (NAD): RORB6_07055.
Succinate + 2-Hydroxy-2,4-pentadienoate => 2-Hydroxy-6-oxonona-2,4-diene-1,9-dioate. 2-Hydroxy-2,4-pentadienoate + Succinate <=> 2-Hydroxy-6-oxonona-2,4-diene-1,9-dioate + H2O (R02603, EC 3.7.1.14). Catalysed by 2-hydroxy-6-oxonona-2,4-dienedioate hydrolase: RORB6_04285.
4-Methylcatechol => 3-Methyl-cis,cis-hexadienedioate. 4-Methylcatechol + Oxygen <=> 3-Methyl-cis,cis-hexadienedioate (R05299, EC 1.13.11.1). Catalysed by catechol 1,2-dioxygenase: RORB6_06775.
3-Methyl-cis,cis-hexadienedioate <=> 3-Methylmuconolactone (R09229, EC 5.5.1.1). Catalysed by muconate cycloisomerase: RORB6_06785.
Toluate => cis-1,2-Dihydroxy-4-methylcyclohexa-3,5-diene-1-carboxylate. Toluate + Oxygen + NADPH + H+ <=> cis-1,2-Dihydroxy-4-methylcyclohexa-3,5-diene-1-carboxylate + NADP+ (R05291, EC 1.14.12.-). Catalysed by benzoate/toluate 1,2-dioxygenase subunit alpha: RORB6_06770; benzoate/toluate 1,2-dioxygenase subunit beta: RORB6_06765; benzoate/toluate 1,2-dioxygenase reductase component: RORB6_06760.
cis-1,2-Dihydroxy-4-methylcyclohexa-3,5-diene-1-carboxylate => 4-Methylcatechol. cis-1,2-Dihydroxy-4-methylcyclohexa-3,5-diene-1-carboxylate + NADP+ <=> 4-Methylcatechol + CO2 + NADPH + H+ (R05293, EC 1.3.1.67). Catalysed by dihydroxycyclohexadiene carboxylate dehydrogenase: benD.
3,4-Dihydroxybenzoate => 3-Carboxy-cis,cis-muconate. 3,4-Dihydroxybenzoate + Oxygen <=> 3-Carboxy-cis,cis-muconate (R01631, EC 1.13.11.3). Catalysed by protocatechuate 3,4-dioxygenase, alpha subunit: RORB6_07285; protocatechuate 3,4-dioxygenase, beta subunit: RORB6_07280.
3-Carboxy-cis,cis-muconate => 2-Carboxy-2,5-dihydro-5-oxofuran-2-acetate. 2-Carboxy-2,5-dihydro-5-oxofuran-2-acetate <=> 3-Carboxy-cis,cis-muconate (R03307, EC 5.5.1.2). Catalysed by 3-carboxy-cis,cis-muconate cycloisomerase: RORB6_05355.
2-Carboxy-2,5-dihydro-5-oxofuran-2-acetate => 2-Oxo-2,3-dihydrofuran-5-acetate. 2-Carboxy-2,5-dihydro-5-oxofuran-2-acetate <=> 2-Oxo-2,3-dihydrofuran-5-acetate + CO2 (R03470, EC 4.1.1.44). Catalysed by 4-carboxymuconolactone decarboxylase: RORB6_05365, RORB6_06840, RORB6_08015, RORB6_08865, RORB6_18130.
4-Hydroxybenzoate => 3,4-Dihydroxybenzoate. 4-Hydroxybenzoate + Oxygen + NADPH + H+ <=> 3,4-Dihydroxybenzoate + NADP+ + H2O (R01298, EC 1.14.13.2). Catalysed by p-hydroxybenzoate 3-monooxygenase: RORB6_15385.
Benzoate => (1R,6S)-1,6-Dihydroxycyclohexa-2,4-diene-1-carboxylate. Benzoate + NADPH + H+ + Oxygen <=> (1R,6S)-1,6-Dihydroxycyclohexa-2,4-diene-1-carboxylate + NADP+ (R05622, EC 1.14.12.10). Catalysed by benzoate/toluate 1,2-dioxygenase subunit alpha: RORB6_06770; benzoate/toluate 1,2-dioxygenase subunit beta: RORB6_06765; benzoate/toluate 1,2-dioxygenase reductase component: RORB6_06760.
3-Hydroxybenzaldehyde => 3-Hydroxybenzoate. 3-Hydroxybenzaldehyde + NAD+ + H2O <=> 3-Hydroxybenzoate + NADH + H+ (R07667, EC 1.2.1.28). Catalysed by benzaldehyde dehydrogenase (NAD): RORB6_07055.
Phenol => 4-Hydroxybenzoate. 4-Hydroxybenzoate <=> Phenol + CO2 (R01238, EC 4.1.1.61). Catalysed by flavin prenyltransferase: RORB6_01000.
epsilon-Caprolactone => 6-Hydroxyhexanoic acid. epsilon-Caprolactone + H2O <=> 6-Hydroxyhexanoic acid (R03751, EC 3.1.1.17). Catalysed by gluconolactonase: RORB6_19625.
4-Hydroxyphenylacetate => 3,4-Dihydroxyphenylacetate. 4-Hydroxyphenylacetate + Oxygen + NADH + H+ <=> 3,4-Dihydroxyphenylacetate + NAD+ + H2O (R02698, EC 1.14.14.9). Catalysed by 4-hydroxyphenylacetate 3-monooxygenase: RORB6_15565; flavin reductase (NADH): hpaC (RORB6_15570).
3-(3-Hydroxyphenyl)propanoic acid => 3-(2,3-Dihydroxyphenyl)propanoate. 3-(3-Hydroxyphenyl)propanoic acid + Oxygen + NADH + H+ <=> 3-(2,3-Dihydroxyphenyl)propanoate + H2O + NAD+ (R06786, EC 1.14.13.127). Catalysed by 3-(3-hydroxy-phenyl)propionate hydroxylase: mhpA.
3-(2,3-Dihydroxyphenyl)propanoate => 2-Hydroxy-6-oxonona-2,4-diene-1,9-dioate. 3-(2,3-Dihydroxyphenyl)propanoate + Oxygen <=> 2-Hydroxy-6-oxonona-2,4-diene-1,9-dioate (R04376, EC 1.13.11.16). Catalysed by 2,3-dihydroxyphenylpropionate 1,2-dioxygenase: RORB6_04280.
Phenylpropanoate => cis-3-(Carboxy-ethyl)-3,5-cyclo-hexadiene-1,2-diol. Phenylpropanoate + Oxygen + NADH + H+ <=> cis-3-(Carboxy-ethyl)-3,5-cyclo-hexadiene-1,2-diol + NAD+ (R06782, EC 1.14.12.19). Catalysed by 3-phenylpropionate/trans-cinnamate dioxygenase ferredoxin reductase component: RORB6_22680.
1-Hydroxymethylnaphthalene => 1-Naphthaldehyde. 1-Hydroxymethylnaphthalene + NAD+ <=> 1-Naphthaldehyde + NADH + H+ (R06917, EC 1.1.1.1). Catalysed by S-(hydroxymethyl)glutathione dehydrogenase / alcohol dehydrogenase: RORB6_07300; acetaldehyde dehydrogenase / alcohol dehydrogenase: RORB6_03955; alcohol dehydrogenase, propanol-preferring: RORB6_06675; alcohol dehydrogenase: RORB6_18275.
(2-Naphthyl)methanol => 2-Naphthaldehyde. (2-Naphthyl)methanol + NAD+ <=> 2-Naphthaldehyde + NADH + H+ (R06927, EC 1.1.1.1). Catalysed by S-(hydroxymethyl)glutathione dehydrogenase / alcohol dehydrogenase: RORB6_07300; acetaldehyde dehydrogenase / alcohol dehydrogenase: RORB6_03955; alcohol dehydrogenase, propanol-preferring: RORB6_06675; alcohol dehydrogenase: RORB6_18275.
2-Fluorobenzoate => 6-Fluorocyclohexadiene-cis,cis-1,2-diol-1-carboxylate. 2-Fluorobenzoate + NADH + H+ + Oxygen <=> 6-Fluorocyclohexadiene-cis,cis-1,2-diol-1-carboxylate + NAD+ (R08101, EC 1.14.12.10). Catalysed by benzoate/toluate 1,2-dioxygenase subunit alpha: RORB6_06770; benzoate/toluate 1,2-dioxygenase subunit beta: RORB6_06765; benzoate/toluate 1,2-dioxygenase reductase component: RORB6_06760.
3-Fluorobenzoate => 5-Fluorocyclohexadiene-cis,cis-1,2-diol-1-carboxylate. 3-Fluorobenzoate + NADH + H+ + Oxygen <=> 5-Fluorocyclohexadiene-cis,cis-1,2-diol-1-carboxylate + NAD+ (R08109, EC 1.14.12.10). Catalysed by benzoate/toluate 1,2-dioxygenase subunit alpha: RORB6_06770; benzoate/toluate 1,2-dioxygenase subunit beta: RORB6_06765; benzoate/toluate 1,2-dioxygenase reductase component: RORB6_06760.
5-Fluorocyclohexadiene-cis,cis-1,2-diol-1-carboxylate => 4-Fluorocatechol. 5-Fluorocyclohexadiene-cis,cis-1,2-diol-1-carboxylate + NAD+ <=> 4-Fluorocatechol + NADH + CO2 + H+ (R08112, EC 1.3.1.25). Catalysed by dihydroxycyclohexadiene carboxylate dehydrogenase: benD.
4-Fluorobenzoate => 4-Fluorocyclohexadiene-cis,cis-1,2-diol-1-carboxylate. 4-Fluorobenzoate + NADH + H+ + Oxygen <=> 4-Fluorocyclohexadiene-cis,cis-1,2-diol-1-carboxylate + NAD+ (R08110, EC 1.14.12.10). Catalysed by benzoate/toluate 1,2-dioxygenase subunit alpha: RORB6_06770; benzoate/toluate 1,2-dioxygenase subunit beta: RORB6_06765; benzoate/toluate 1,2-dioxygenase reductase component: RORB6_06760.
4-Fluorocyclohexadiene-cis,cis-1,2-diol-1-carboxylate => 4-Fluorocatechol. 4-Fluorocyclohexadiene-cis,cis-1,2-diol-1-carboxylate + NAD+ <=> 4-Fluorocatechol + NADH + CO2 + H+ (R08113, EC 1.3.1.25). Catalysed by dihydroxycyclohexadiene carboxylate dehydrogenase: benD.

This pathway is Degradation of aromatic compounds - Klebsiella ornithinolytica B6.
KEGG pathway ror01220
Class: Pathway map

Microorganisms are known to be capable of degrading diverse chemical substances including man-made chemicals in the environment that are mostly aromatic compounds. This diagram illustrates combination patterns of reaction modules for biodegradation of aromatic compounds, consisting of three main types of ring dihydroxylation modules, followed by meta- or ortho-cleavage modules, together with an optional preprocessing module for converting methyl group to carboxyl group on the aromatic ring.

## Modules complete in this genome
Homoprotocatechuate degradation, homoprotocatechuate => 2-oxohept-3-enedioate (M00533)
Trans-cinnamate degradation, trans-cinnamate => acetyl-CoA (M00545)
Benzoate degradation, benzoate => catechol / methylbenzoate => methylcatechol (M00551)
Catechol ortho-cleavage, catechol => 3-oxoadipate (M00568)
